# Cardiolipin Biosynthesis CL(10:0/14:0/i-19:0/20:0) (SMP0177762, PW179454)

Organism: Homo sapiens
Category: Metabolic

## Summary
Cardiolipin (CL) is an important component of the inner mitochondrial membrane where it constitutes about 20% of the total lipid composition. It is essential for the optimal function of numerous enzymes that are involved in mitochondrial energy metabolism (Wikipedia). Cardiolipin biosynthesis occurs mainly in the mitochondria, but there also exists an alternative synthesis route for CDP-diacylglycerol that takes place in the endoplasmic reticulum. This second route may supplement this pathway. All membrane-localized enzymes are coloured dark green in the image. First, dihydroxyacetone phosphate (or glycerone phosphate) from glycolysis is used by the cytosolic enzyme glycerol-3-phosphate dehydrogenase [NAD(+)] to synthesize sn-glycerol 3-phosphate. Second, the mitochondrial outer membrane enzyme glycerol-3-phosphate acyltransferase esterifies an acyl-group to the sn-1 position of sn-glycerol 3-phosphate to form 1-acyl-sn-glycerol 3-phosphate (lysophosphatidic acid or LPA). Third, the enzyme 1-acyl-sn-glycerol-3-phosphate acyltransferase converts LPA into phosphatidic acid (PA or 1,2-diacyl-sn-glycerol 3-phosphate) by esterifying an acyl-group to the sn-2 position of the glycerol backbone. PA is then transferred to the inner mitochondrial membrane to continue cardiolipin synthesis. Fourth, magnesium-dependent phosphatidate cytidylyltransferase catalyzes the conversion of PA into CDP-diacylglycerol. Fifth, CDP-diacylglycerol--glycerol-3-phosphate 3-phosphatidyltransferase synthesizes phosphatidylglycerophosphate (PGP). Sixth, phosphatidylglycerophosphatase and protein-tyrosine phosphatase dephosphorylates PGP to form phosphatidylglycerol (PG). Last, cardiolipin synthase catalyzes the synthesis of cardiolipin by transferring a phosphatidyl group from a second CDP-diacylglycerol to PG. It requires a divalent metal cation cofactor.

## References
PMID 16678169, PMID 21173190, PMID 22409430, PMID 16460752, PMID 24549054, PMID 7772607, PMID 14702039, PMID 17974005